One subsystem of Model Exported from COBRA Toolbox (emilpaulitz/PCM), a genome-scale metabolic model of an organism or community that the file does not name: 7 reactions and 2 genes.

reaction | equation | compartment | EC | gene rule | PMID
chorismate hydroxymutase | 2 H+, proton + Chorismate <-> Isochorismate | chloroplast | 5.4.4.2 | - | -
2-succinyl-5-enolpyruvyl-6-hydroxy-3-cyclohexene-1-carboxylate synthase | alpha-Ketoglutarate, 2-Oxoglutarate + 2 H+, proton + Isochorismate -> CO2, carbon dioxide + 2-Succinyl-5-enolpyruvyl-6-hydroxy-3-cyclohexene-1-carboxylate | chloroplast | 2.2.1.9 | - | -
2-succinyl-6-hydroxy-2,4-cyclohexadiene-1-carboxylate synthase | 2-Succinyl-5-enolpyruvyl-6-hydroxy-3-cyclohexene-1-carboxylate -> Pyruvate + H+, proton + (1R,6R)-6-Hydroxy-2-succinylcyclohexa-2,4-diene-1-carboxylate | chloroplast | 4.2.99.20 | - | -
O-succinylbenzoate:CoA ligase (AMP-forming) | Adenosine 5-triphosphate + CoA + 3 H+, proton + 2-Succinylbenzoate -> Diphosphate, Pyrophosphate + Adenosine 5-monophosphate + 2-Succinylbenzoyl-CoA | chloroplast | 6.2.1.26 | - | -
4-(2-carboxyphenyl)-4-oxobutanoyl-CoA dehydratase (cyclizing) | 2-Succinylbenzoyl-CoA -> H2O, water + 1,4-Dihydroxy-2-naphthoyl-CoA | chloroplast | 4.1.3.36 | lcl_CM022217.1_prot_KAF7023079.1_3134 or lcl_CM022218.1_prot_KAF7030024.1_3544 | -
1,4-dihydroxy-2-naphthoyl-CoA hydrolase | H2O, water + 1,4-Dihydroxy-2-naphthoyl-CoA <-> CoA + 4 H+, proton + 1,4-Dihydroxy-2-naphthoate | chloroplast | 3.1.2.28 | unknown gene | -
(1R,6R)-6-hydroxy-2-succinylcyclohexa-2,4-diene-1-carboxylate hydrolyase (2-succinylbenzoate-forming) | (1R,6R)-6-Hydroxy-2-succinylcyclohexa-2,4-diene-1-carboxylate -> H2O, water + 2-Succinylbenzoate | chloroplast | 4.2.1.113 | - | -

Genes: lcl_CM022217.1_prot_KAF7023079.1_3134, lcl_CM022218.1_prot_KAF7030024.1_3544

Subsystem: MetaCyc:2-carboxy-1,4-naphthoquinol biosynthesis